One subsystem of Model Exported from COBRA Toolbox (wosnat/Prochlorococcus_Model), a genome-scale metabolic model of Prochlorococcus marinus subsp. pastoris str. CCMP1986: 5 reactions and 5 genes.

1. (R)-3-Hydroxytetradecanoly-[acyl-carrier-protein]:UDP-N-acetyl-glucosamine 3-O-(3-hydroxytetradecanoyl)transferase
   UDP-N-acetyl-alpha-D-glucosamine + (3R)-3-Hydroxytetradecanoyl-(acyl-carrier protein) → Acyl-carrier protein + UDP-3-O-(3-hydroxytetradecanoyl)-N-acetylglucosamine  (cytoplasm)
   Genes: COBRAProtein454 [PMM1335]

2. UDP-3-O-[(3R)-3-hydroxymyristoyl]-N-acetylglucosamine amidohydrolase
   H2O + UDP-3-O-(3-hydroxytetradecanoyl)-N-acetylglucosamine → Acetate + UDP-3-O-(3-hydroxytetradecanoyl)-D-glucosamine  (cytoplasm)
   Genes: COBRAProtein456 [PMM1337] and COBRAProtein455 [PMM1336]

3. (3R)-3-hydroxymyristoyl-[acyl-carrier protein]:UDP-3-O-[(3R)-3-hydroxymyristoyl]-alpha-D-glucosamine N-acetyltransferase
   (3R)-3-Hydroxytetradecanoyl-(acyl-carrier protein) + UDP-3-O-(3-hydroxytetradecanoyl)-D-glucosamine → Acyl-carrier protein + UDP-2_3-bis(3-hydroxytetradecanoyl)glucosamine  (cytoplasm)
   Genes: COBRAProtein294 [PMM0787]

4. UDP-2,3-bis[(3R)-3-hydroxymyristoyl]-alpha-D-glucosamine 2,3-bis[(3R)-3-hydroxymyristoyl]-beta-D-glucosaminyl 1-phosphate phosphohydrolase
   H2O + UDP-2_3-bis(3-hydroxytetradecanoyl)glucosamine → UMP + Lipid X  (cytoplasm)

5. UDP-2,3-bis(3-hydroxytetradecanoyl)glucosamine:2,3-bis-(3-hydroxytetradecanoyl)-alpha-D-glucosaminyl-1-phosphate 2,3-bis(3-hydroxytetradecanoyl)-glucosaminyltransferase
   UDP-2_3-bis(3-hydroxytetradecanoyl)glucosamine + Lipid X → UDP + Lipid A disaccharide  (cytoplasm)
   Genes: COBRAProtein453 [PMM1334]

Subsystem: Lipopolysaccharide biosynthesis